Miscellaneous in Salmonella enterica subsp enterica serovar Typhimurium str STm1
Subsystem of AGORA2 Salmonella enterica subsp enterica serovar Typhimurium str STm1, a genome-scale metabolic model of Salmonella enterica subsp enterica serovar Typhimurium str STm1, version 2.01. It holds 17 reactions and 33 genes.

- ADP + beta-L-Aldose 1-phosphate <=> ADP-aldose + phosphate in the cytosol. ADP:alpha-D-aldose-1-phosphate adenylyltransferase, encoded by WP_001092263.1.
- Amide + H2O <=> R total + Ammonium in the cytosol. Amide hydrolase, encoded by B571_RS32680 or WP_000800210.1.
- 2,3-bisphosphonato-D-glycerate(5-) + ATP + H+ <=> ADP + Cyclic 2,3-bisphospho-D-glycerate + phosphate in the cytosol. cyclic 2,3-diphosphoglycerate synthase, encoded by B571_RS39910 or WP_001219245.1.
- L-arginine + Glyceraldehyde 3-phosphate <=> H+ + L-N2-(2-Carboxyethyl)arginine + phosphate in the cytosol. D-Glyceraldehyde 3-phosphate phosphatase, encoded by WP_000357288.1 or B571_RS31850.
- CO2 + H2O <=> H+ + Bicarbonate in the cytosol. Carboxylic Acid Dissociation (EC 4.2.1.1), encoded by (B571_RS43790 or WP_001541566.1 or B571_RS0226065) or WP_000651591.1. MetaNetX MNXR2856.
- Peptidylproline-(Omega=0) <=> Peptidylproline-(Omega=180) in the cytosol. Peptidylproline Cis-Trans-Isomerase (EC 5.2.1.8), encoded by WP_000861341.1 or WP_000969434.1. Rhea 16240; KEGG R04273.
- N-Substituted-Aminoacyl-tRNA + H2O => N-Substituted-Amino-Acid + tRNA in the cytosol. Aminoacyl-tRNA Aminoacylhydrolase (EC 3.1.1.29), encoded by B571_RS28515. Rhea 54451; KEGG R04238.
- Peptide-2-[3-Carboxy-3-(Methylammonio)Propyl]-L-Histidine + S-Adenosyl-L-homocysteine + H+ <=> Peptide-2-(3-Carboxy-3-Aminopropyl)-L-Histidine + S-Adenosyl-L-methionine in the cytosol. S-Adenosyl-L-Methionine:2- (3-Carboxy-3-Aminopropyl)-L-Histidine Methyltransferase (EC 2.1.1.98), encoded by WP_000068738.1. Rhea 36422; KEGG R04481.
- 2-Oxocarboxylate + H+ <=> Aldehyde + CO2 in the cytosol. 2-Oxo-acid carboxy-lyase, encoded by B571_RS31010.
- Primary alcohol + NAD+ <=> Aldehyde + H+ + NADH in the cytosol. primary_alcohol:NAD+ oxidoreductase, encoded by B571_RS45170 or WP_000864924.1 or B571_RS48655 or WP_000152563.1 or WP_001058724.1 or B571_RS46045.
- 2-Hydroxymethylnaphthalene + NAD+ <=> 2-Naphthaldehyde + H+ + NADH in the cytosol. alcohol:NAD+ oxidoreductase, encoded by B571_RS45170 or WP_000864924.1 or B571_RS48655 or WP_000152563.1 or WP_001058724.1 or B571_RS46045.
- 1-Hydroxymethylnaphthalene + NAD+ <=> 1-Naphthaldehyde + H+ + NADH in the cytosol. alcohol:NAD+ oxidoreductase, encoded by WP_000864924.1 or B571_RS45170 or WP_000152563.1 or B571_RS48655 or WP_001058724.1 or B571_RS46045.
- H2O + Phosphate monoester <=> H+ + alcohol + phosphate in the cytosol. Orthophosphoric-monoester phosphohydrolase (alkaline optimum), encoded by WP_000217910.1 or WP_010988986.1 or WP_000985572.1.
- NAD+ + Peptide diphthamide <=> H+ + Nicotinamide + Peptide N-(ADP-D-ribosyl)diphthamide in the cytosol. NAD+:peptide-diphthamide N-(ADP-D-ribosyl)transferase, encoded by WP_000477838.1 or B571_RS41695.
- [Acetyl-CoA carboxylase] phosphate + H2O <=> [Acetyl-CoA carboxylase] + H+ + phosphate in the cytosol. [Acetyl-CoA carboxylase] phosphate phosphohydrolase, encoded by WP_000482224.1.
- Hydrogen peroxide + methanol => formaldehyde + 2 H2O in the cytosol. Peroxidase (Multiple Substrates) (EC 1.11.1.21, 1.11.1.6, 1.11.1.7), encoded by (WP_000488349.1 or B571_RS38990 or WP_000019119.1 or B571_RS32745) or (B571_RS32745 or WP_000244731.1). Rhea 30694; KEGG R00602; MetaNetX MNXR103159.
- Secondary alcohol + NAD+ <=> H+ + Ketone + NADH in the cytosol. Secondary_alcohol:NAD+ oxidoreductase, encoded by B571_RS46045 or WP_001058724.1 or WP_000152563.1 or B571_RS48655 or WP_000864924.1 or B571_RS45170.